One subsystem of The Consensus Genome-Scale Metabolic Model of Yeast (hongzhonglu/digital_cell_course), a genome-scale metabolic model of Saccharomyces cerevisiae S288C: 6 reactions.

1. H2O transport, cytoplasm-Golgi membrane
   H2O [cytoplasm] <=> H2O [Golgi membrane]

2. phosphate transport, cytoplasm-Golgi membrane
   phosphate [cytoplasm] <=> phosphate [Golgi membrane]

3. H+ transport, cytoplasm-Golgi membrane
   H+ [cytoplasm] <=> H+ [Golgi membrane]

4. carbon dioxide transport, cytoplasm-Golgi membrane
   CO2 [cytoplasm] <=> CO2 [Golgi membrane]

5. ATP transport, cytoplasm-Golgi membrane
   ATP [cytoplasm] <=> ATP [Golgi membrane]

6. ADP transport, cytoplasm-Golgi membrane
   ADP [cytoplasm] <=> ADP [Golgi membrane]

Subsystem: Transport [c, gm]